Exchange and demand reactions in an organism or community that the file does not name
Subsystem of EaedisUSNM41457 (maureencarey/paradigm), a genome-scale metabolic model of an organism or community that the file does not name. It holds 144 reactions.

Boundary reactions, cytosol, both ways: lipid.
Boundary reactions, extracellular space, both ways: L-Asparagine; L-Aspartate; Coprogen; Cu+; Copper; L-Cysteine; Dodecanoate (n-C12:0); Phosphoethanolamine KDO(2)-lipid (A); Iron (Fe3+); Fe(III)dicitrate; Ferrichrome; GDP; Hydrogen peroxide; Isethionic acid; Potassium; Sodium; (O16 antigen)x4 core oligosaccharide lipid A; Protoheme C34H30FeN4O4; Putrescine; L-Threonine; Tetradecanoate (n-C14:0); Zinc; H+; Aerobactin; Citrate; Cold adapted KDO(2)-lipid (A); Core oligosaccharide lipid A diphosphate; Fe(III)hydroxamate; Reduced glutathione; L-Histidine; L-Lysine; Magnesium; Manganese; Molybdate; Octadecenoate (n-C18:1); Phosphate; L-Serine; Sulfate; Sulfoacetate; Trehalose; KDO(2)-lipid IV(A); H2O; Ergosterol; Hexadecanoate (n-C16:0); Hexadecenoate (n-C16:1); Octadecanoate (n-C18:0); L-Glutamate; Glycine; D-Ribose; Sulfite; Zymosterol; D-Fructose; D-Glucose; Ammonium; Spermidine; D-Xylose; Thiosulfate; Calcium; D-Galactose; Fe2+; L-Alanine; Cys Gly; D-Mannose; GMP; L-Valine; Nickel; Phosphatidylethanolamine (18:0/18:2(9Z,12Z)); Phosphatidylethanolamine (18:1(11Z)/18:2(9Z,12Z)); Phosphatidylethanolamine (18:1(11Z)/18:3(5Z,9Z,12Z)); Phosphatidylethanolamine (18:1(9Z)/18:1(9Z)); Phosphatidylethanolamine (18:1(9Z)/18:4(5Z,9Z,12Z,15Z)); Phosphatidylglycerophosphate (1-(11Z)-octadecenoyl,2-hexadecanoyl, 18:1(11Z)/16:0); Methanesulfonate; Decanoate (n-C10:0); Butanesulfonate; (enterobacterial common antigen)x4 core oligosaccharide lipid A; Ethanesulfonate; Generic ferrioxamine-Fe-III; Hexanoate (n-C6:0); Core oligosaccharide lipid A; KDO(2)-lipid (A); Octanoate (n-C8:0); Tungstate; Fecosterol; 1' Phosphoethanolamin lipidIVa; Chromate; Beta-1,3/1,4-glucan (Barley, n=6, Glc beta1->3,4 Glc); Beta-1,3/1,4-glucan (Barley, n=4, Glc beta1->3,4 Glc); 1-Phosphatidyl-D-myo-inositol (1-(9Z)-octadecenoyl,2-hexadecanoyl, 18:1(9Z)/16:0); Phosphatidylethanolamine (18:0/18:1(9Z)); Phosphatidylethanolamine (18:1(9Z)/18:2(9Z,12Z)); Phosphatidylglycerol (1-(11Z)-octadecenoyl,2-hexadecanoyl, 18:1(11Z)/16:0); Phosphatidylglycerol (1-(9Z)-octadecenoyl,2-hexadecanoyl, 18:1(9Z)/16:0); Phosphatidylglycerophosphate (1-(9Z)-octadecenoyl,2-hexadecanoyl, 18:1(9Z)/16:0); Cob II alamin C62H88CoN13O14P; Ferrichrome C24H38FeN9O11; Oxidized glutathione; Tetradecenoate (n-C14:1); 4-Amino-4-deoxy-L-arabinose modified core oligosaccharide lipid A; Episterol; Co2+; Phosphatidylethanolamine (18:0/18:3(5Z,9Z,12Z)); Phosphatidylethanolamine (18:0/18:4(5Z,9Z,12Z,15Z)); Phosphatidylethanolamine (18:1(11Z)/18:1(9Z)); Phosphatidylethanolamine (18:1(11Z)/18:4(5Z,9Z,12Z,15Z)); Phosphatidylethanolamine (18:2(9Z,12Z)/18:3(5Z,9Z,12Z)); Lanosterol; Chitobiose; 1-Phosphatidyl-D-myo-inositol (1-(11Z)-octadecenoyl,2-hexadecanoyl, 18:1(11Z)/16:0); Phosphatidylethanolamine (18:1(9Z)/18:3(5Z,9Z,12Z)); 1,2-ditetradec-7-enoyl-sn-glycerol 3-phosphate; Heptosyl-glucosyl-heptosyl-heptosyl-kdo2-lipidA; Heptosyl-glucosyl-heptosyl-heptosyl-kdo2-lipidA (glucosediamine); 1,2-ditetradecanoyl-sn-glycerol 3-phosphate; 1,2-dihexadecanoyl-sn-glycerol 3-phosphate; Phosphatidylethanolamine (ditetradecanoyl, n-C14:0); Phosphatidylethanolamine (dihexadecanoyl, n-C16:0); Phosphatidylethanolamine (dihexadec-9enoyl, n-C16:1); Phosphatidylglycerol (dihexadecanoyl, n-C16:0); Phosphatidylglycerol (didodecanoyl, n-C12:0); Phosphatidylglycerophosphate (didodecanoyl, n-C12:0); Phosphatidylglycerol (ditetradecanoyl, n-C14:0); Phosphatidylglycerophosphate (ditetradec-7-enoyl, n-C14:1); Phosphatidylglycerol (dioctadec-11-enoyl, n-C18:1); Phosphatidylglycerophosphate (dihexadec-9-enoyl, n-C16:1); Phosphatidylglycerophosphate (dioctadecanoyl, n-C18:0); Phosphatidylglycerol (ditetradec-7-enoyl, n-C14:1); Phosphatidylglycerol (dioctadecanoyl, n-C18:0); Phosphatidylglycerophosphate (ditetradecanoyl, n-C14:0); Periplasmic lipid A binding protein; 1' Phosphoethanolamin lipidIVa; 1,2-didodecanoyl-sn-glycerol 3-phosphate; 1,2-dihexadec-9-enoyl-sn-glycerol 3-phosphate; 1,2-dioctadecanoyl-sn-glycerol 3-phosphate; 1,2-dioctadec-11-enoyl-sn-glycerol 3-phosphate; Phosphatidylethanolamine (ditetradec-7-enoyl, n-C14:1); Phosphatidylglycerol (dihexadec-9-enoyl, n-C16:1); Phosphatidylethanolamine (didodecanoyl, n-C12:0); Phosphatidylglycerophosphate (dihexadecanoyl, n-C16:0); Phosphatidylethanolamine (dioctadecanoyl, n-C18:0); Phosphatidylglycerophosphate (dioctadec-11-enoyl, n-C18:1); Phosphatidylethanolamine (dioctadec-11-enoyl, n-C18:1).
Boundary reactions, extracellular, both ways: protein.